Reactions with no subsystem in Chlamydomonas reinhardtii (part 26 of 32)
Subsystem of pso_input (HerbertYao/algal-pcFBA), a genome-scale metabolic model of Chlamydomonas reinhardtii. It holds 10918 reactions and 379 genes.

reaction | equation | compartment | EC | gene rule | PMID
enzymeForm_MOD_3mop_cplx_x(1450)x(1449) | 0.744623 cplx_x(1450)x(1449) → enzyme_MOD_3mop | several | - | - | -
enzymeForm_MOD_3mop_rev_cplx_x(1450)x(1449) | 0.744623 cplx_x(1450)x(1449) → enzyme_MOD_3mop_rev | several | - | - | -
enzymeForm_MOD_4mop_cplx_x(1450)x(1449) | 0.744623 cplx_x(1450)x(1449) → enzyme_MOD_4mop | several | - | - | -
enzymeForm_MOD_4mop_rev_cplx_x(1450)x(1449) | 0.744623 cplx_x(1450)x(1449) → enzyme_MOD_4mop_rev | several | - | - | -
cplxForm_x(1449) | protein_Cre06.g311050.t1.2 → cplx_x(1449) | several | - | - | -
enzymeForm_OIVD3m_cplx_x(1449) | 1.48115 cplx_x(1449) → enzyme_OIVD3m | several | - | - | -
enzymeForm_OIVD3m_rev_cplx_x(1449) | 1.48115 cplx_x(1449) → enzyme_OIVD3m_rev | several | - | - | -
cplxForm_x(1450) | protein_Cre12.g539900.t1.1 → cplx_x(1450) | several | - | - | -
enzymeForm_OIVD3m_cplx_x(1450) | 1.0919 cplx_x(1450) → enzyme_OIVD3m | several | - | - | -
enzymeForm_OIVD3m_rev_cplx_x(1450) | 1.0919 cplx_x(1450) → enzyme_OIVD3m_rev | several | - | - | -
cplxForm_x(1452) | protein_Cre11.g467622.t1.1 → cplx_x(1452) | several | - | - | -
enzymeForm_PYDXOR_cplx_x(1452) | 1.5569 cplx_x(1452) → enzyme_PYDXOR | several | - | - | -
enzymeForm_PYDXOR_rev_cplx_x(1452) | 1.5569 cplx_x(1452) → enzyme_PYDXOR_rev | several | - | - | -
cplxForm_x(1453) | protein_Cre02.g095100.t1.1 → cplx_x(1453) | several | - | - | -
enzymeForm_PDX5POi_cplx_x(1453) | 2.88881 cplx_x(1453) → enzyme_PDX5POi | several | - | - | -
enzymeForm_PDX5POi_rev_cplx_x(1453) | 2.88881 cplx_x(1453) → enzyme_PDX5POi_rev | several | - | - | -
enzymeForm_PYAM5PO_cplx_x(1453) | 2.88881 cplx_x(1453) → enzyme_PYAM5PO | several | - | - | -
enzymeForm_PYAM5PO_rev_cplx_x(1453) | 2.88881 cplx_x(1453) → enzyme_PYAM5PO_rev | several | - | - | -
enzymeForm_PYDXNO_cplx_x(1453) | 2.88881 cplx_x(1453) → enzyme_PYDXNO | several | - | - | -
enzymeForm_PYDXNO_rev_cplx_x(1453) | 2.88881 cplx_x(1453) → enzyme_PYDXNO_rev | several | - | - | -
enzymeForm_PYDXO_cplx_x(1453) | 2.88881 cplx_x(1453) → enzyme_PYDXO | several | - | - | -
enzymeForm_PYDXO_rev_cplx_x(1453) | 2.88881 cplx_x(1453) → enzyme_PYDXO_rev | several | - | - | -
cplxForm_x(1454) | protein_Cre08.g378200.t1.2 → cplx_x(1454) | several | - | - | -
enzymeForm_PDX5POi_cplx_x(1454) | 1.16693 cplx_x(1454) → enzyme_PDX5POi | several | - | - | -
enzymeForm_PDX5POi_rev_cplx_x(1454) | 1.16693 cplx_x(1454) → enzyme_PDX5POi_rev | several | - | - | -
enzymeForm_PYAM5PO_cplx_x(1454) | 1.16693 cplx_x(1454) → enzyme_PYAM5PO | several | - | - | -
enzymeForm_PYAM5PO_rev_cplx_x(1454) | 1.16693 cplx_x(1454) → enzyme_PYAM5PO_rev | several | - | - | -
enzymeForm_PYDXNO_cplx_x(1454) | 1.16693 cplx_x(1454) → enzyme_PYDXNO | several | - | - | -
enzymeForm_PYDXNO_rev_cplx_x(1454) | 1.16693 cplx_x(1454) → enzyme_PYDXNO_rev | several | - | - | -
enzymeForm_PYDXO_cplx_x(1454) | 1.16693 cplx_x(1454) → enzyme_PYDXO | several | - | - | -
enzymeForm_PYDXO_rev_cplx_x(1454) | 1.16693 cplx_x(1454) → enzyme_PYDXO_rev | several | - | - | -
enzymeForm_NanoG1283_chl_cplx_x(1454) | 1.16693 cplx_x(1454) → enzyme_NanoG1283_chl | several | - | - | -
enzymeForm_NanoG1283_chl_rev_cplx_x(1454) | 1.16693 cplx_x(1454) → enzyme_NanoG1283_chl_rev | several | - | - | -
cplxForm_x(1456) | protein_Cre10.g438100.t1.2 → cplx_x(1456) | several | - | - | -
enzymeForm_PDXPP_cplx_x(1456) | 1.68919 cplx_x(1456) → enzyme_PDXPP | several | - | - | -
enzymeForm_PDXPP_rev_cplx_x(1456) | 1.68919 cplx_x(1456) → enzyme_PDXPP_rev | several | - | - | -
enzymeForm_PYAMPP_cplx_x(1456) | 1.68919 cplx_x(1456) → enzyme_PYAMPP | several | - | - | -
enzymeForm_PYAMPP_rev_cplx_x(1456) | 1.68919 cplx_x(1456) → enzyme_PYAMPP_rev | several | - | - | -
enzymeForm_PYDXPP_cplx_x(1456) | 1.68919 cplx_x(1456) → enzyme_PYDXPP | several | - | - | -
enzymeForm_PYDXPP_rev_cplx_x(1456) | 1.68919 cplx_x(1456) → enzyme_PYDXPP_rev | several | - | - | -
cplxForm_x(1455) | protein_Cre06.g271400.t1.1 → cplx_x(1455) | several | - | - | -
enzymeForm_PDXPP_cplx_x(1455) | 1.57196 cplx_x(1455) → enzyme_PDXPP | several | - | - | -
enzymeForm_PDXPP_rev_cplx_x(1455) | 1.57196 cplx_x(1455) → enzyme_PDXPP_rev | several | - | - | -
enzymeForm_PYAMPP_cplx_x(1455) | 1.57196 cplx_x(1455) → enzyme_PYAMPP | several | - | - | -
enzymeForm_PYAMPP_rev_cplx_x(1455) | 1.57196 cplx_x(1455) → enzyme_PYAMPP_rev | several | - | - | -
enzymeForm_PYDXPP_cplx_x(1455) | 1.57196 cplx_x(1455) → enzyme_PYDXPP | several | - | - | -
enzymeForm_PYDXPP_rev_cplx_x(1455) | 1.57196 cplx_x(1455) → enzyme_PYDXPP_rev | several | - | - | -
cplxForm_x(1457) | protein_Cre03.g173800.t1.2 → cplx_x(1457) | several | - | - | -
enzymeForm_PYDAMK_cplx_x(1457) | 1.25938 cplx_x(1457) → enzyme_PYDAMK | several | - | - | -
enzymeForm_PYDAMK_rev_cplx_x(1457) | 1.25938 cplx_x(1457) → enzyme_PYDAMK_rev | several | - | - | -
enzymeForm_PYDXK_cplx_x(1457) | 1.25938 cplx_x(1457) → enzyme_PYDXK | several | - | - | -
enzymeForm_PYDXK_rev_cplx_x(1457) | 1.25938 cplx_x(1457) → enzyme_PYDXK_rev | several | - | - | -
enzymeForm_PYDXNK_cplx_x(1457) | 1.25938 cplx_x(1457) → enzyme_PYDXNK | several | - | - | -
enzymeForm_PYDXNK_rev_cplx_x(1457) | 1.25938 cplx_x(1457) → enzyme_PYDXNK_rev | several | - | - | -
cplxForm_x(1458) | protein_Cre03.g173800.t2.1 → cplx_x(1458) | several | - | - | -
enzymeForm_PYDAMK_cplx_x(1458) | 1.02472 cplx_x(1458) → enzyme_PYDAMK | several | - | - | -
enzymeForm_PYDAMK_rev_cplx_x(1458) | 1.02472 cplx_x(1458) → enzyme_PYDAMK_rev | several | - | - | -
enzymeForm_PYDXK_cplx_x(1458) | 1.02472 cplx_x(1458) → enzyme_PYDXK | several | - | - | -
enzymeForm_PYDXK_rev_cplx_x(1458) | 1.02472 cplx_x(1458) → enzyme_PYDXK_rev | several | - | - | -
enzymeForm_PYDXNK_cplx_x(1458) | 1.02472 cplx_x(1458) → enzyme_PYDXNK | several | - | - | -
enzymeForm_PYDXNK_rev_cplx_x(1458) | 1.02472 cplx_x(1458) → enzyme_PYDXNK_rev | several | - | - | -
cplxForm_x(1460)x(1459) | protein_Cre03.g167051.t1.2 + protein_Cre15.g643550.t1.2 → cplx_x(1460)x(1459) | several | - | - | -
enzymeForm_PYDXS_cplx_x(1460)x(1459) | 1.08244 cplx_x(1460)x(1459) → enzyme_PYDXS | several | - | - | -
enzymeForm_PYDXS_rev_cplx_x(1460)x(1459) | 1.08244 cplx_x(1460)x(1459) → enzyme_PYDXS_rev | several | - | - | -
cplxForm_x(357) | protein_Cre12.g514050.t1.2 → cplx_x(357) | several | - | - | -
enzymeForm_NanoG0007_chl_cplx_x(357) | 0.484497 cplx_x(357) → enzyme_NanoG0007_chl | several | - | - | -
enzymeForm_NanoG0007_chl_rev_cplx_x(357) | 0.484497 cplx_x(357) → enzyme_NanoG0007_chl_rev | several | - | - | -
enzymeForm_NanoG0012_chl_cplx_x(357) | 0.484497 cplx_x(357) → enzyme_NanoG0012_chl | several | - | - | -
enzymeForm_NanoG0012_chl_rev_cplx_x(357) | 0.484497 cplx_x(357) → enzyme_NanoG0012_chl_rev | several | - | - | -
enzymeForm_NanoG0013_chl_cplx_x(357) | 0.484497 cplx_x(357) → enzyme_NanoG0013_chl | several | - | - | -
enzymeForm_NanoG0013_chl_rev_cplx_x(357) | 0.484497 cplx_x(357) → enzyme_NanoG0013_chl_rev | several | - | - | -
enzymeForm_NanoG0051_chl_cplx_x(357) | 0.484497 cplx_x(357) → enzyme_NanoG0051_chl | several | - | - | -
enzymeForm_NanoG0051_chl_rev_cplx_x(357) | 0.484497 cplx_x(357) → enzyme_NanoG0051_chl_rev | several | - | - | -
cplxForm_x(1497) | protein_Cre01.g028450.t1.2 → cplx_x(1497) | several | - | - | -
enzymeForm_NanoG0012_chl_cplx_x(1497) | 1.23081 cplx_x(1497) → enzyme_NanoG0012_chl | several | - | - | -
enzymeForm_NanoG0012_chl_rev_cplx_x(1497) | 1.23081 cplx_x(1497) → enzyme_NanoG0012_chl_rev | several | - | - | -
cplxForm_x(1495) | protein_Cre06.g277100.t1.2 → cplx_x(1495) | several | - | - | -
enzymeForm_NanoG0012_chl_cplx_x(1495) | 1.32285 cplx_x(1495) → enzyme_NanoG0012_chl | several | - | - | -
enzymeForm_NanoG0012_chl_rev_cplx_x(1495) | 1.32285 cplx_x(1495) → enzyme_NanoG0012_chl_rev | several | - | - | -
enzymeForm_NanoG0013_chl_cplx_x(1495) | 1.32285 cplx_x(1495) → enzyme_NanoG0013_chl | several | - | - | -
enzymeForm_NanoG0013_chl_rev_cplx_x(1495) | 1.32285 cplx_x(1495) → enzyme_NanoG0013_chl_rev | several | - | - | -
enzymeForm_NanoG0022_chl_cplx_x(1495) | 1.32285 cplx_x(1495) → enzyme_NanoG0022_chl | several | - | - | -
enzymeForm_NanoG0022_chl_rev_cplx_x(1495) | 1.32285 cplx_x(1495) → enzyme_NanoG0022_chl_rev | several | - | - | -
enzymeForm_NanoG0051_chl_cplx_x(1495) | 1.32285 cplx_x(1495) → enzyme_NanoG0051_chl | several | - | - | -
enzymeForm_NanoG0051_chl_rev_cplx_x(1495) | 1.32285 cplx_x(1495) → enzyme_NanoG0051_chl_rev | several | - | - | -
cplxForm_x(682) | protein_Cre08.g358580.t1.1 → cplx_x(682) | several | - | - | -
enzymeForm_NanoG0012_chl_cplx_x(682) | 0.611876 cplx_x(682) → enzyme_NanoG0012_chl | several | - | - | -
enzymeForm_NanoG0012_chl_rev_cplx_x(682) | 0.611876 cplx_x(682) → enzyme_NanoG0012_chl_rev | several | - | - | -
cplxForm_x(1496) | protein_Cre10.g425300.t1.1 → cplx_x(1496) | several | - | - | -
enzymeForm_NanoG0012_chl_cplx_x(1496) | 1.42107 cplx_x(1496) → enzyme_NanoG0012_chl | several | - | - | -
enzymeForm_NanoG0012_chl_rev_cplx_x(1496) | 1.42107 cplx_x(1496) → enzyme_NanoG0012_chl_rev | several | - | - | -
cplxForm_x(1498) | protein_Cre01.g039750.t1.2 → cplx_x(1498) | several | - | - | -
enzymeForm_NanoG0085_chl_cplx_x(1498) | 1.94744 cplx_x(1498) → enzyme_NanoG0085_chl | several | - | - | -
NanoG0085_chl | H2O [H] + fmet [H] + 4.2735 enzyme_NanoG0085_chl → L-Methionine [H] + for [H] + 4.2735 enzyme_NanoG0085_chl_rev | several | - | Cre01.g039750.t1.2 | -
enzymeForm_NanoG0085_chl_rev_cplx_x(1498) | 1.94744 cplx_x(1498) → enzyme_NanoG0085_chl_rev | several | - | - | -
cplxForm_x(1499) | protein_Cre17.g701650.t1.2 → cplx_x(1499) | several | - | - | -
enzymeForm_NanoG0089_chl_cplx_x(1499) | 3.01815 cplx_x(1499) → enzyme_NanoG0089_chl | several | - | - | -
enzymeForm_NanoG0089_chl_rev_cplx_x(1499) | 3.01815 cplx_x(1499) → enzyme_NanoG0089_chl_rev | several | - | - | -
enzymeForm_NanoG1393_chl_cplx_x(1499) | 3.01815 cplx_x(1499) → enzyme_NanoG1393_chl | several | - | - | -
NanoG1393_chl | H2O [H] + selcys__L [H] + 4.2735 enzyme_NanoG1393_chl → 2 H+ [H] + Ammonia [H] + pyr [H] + Selenohomocysteine [H] + 4.2735 enzyme_NanoG1393_chl_rev | several | - | Cre17.g701650.t1.2 | -
enzymeForm_NanoG1393_chl_rev_cplx_x(1499) | 3.01815 cplx_x(1499) → enzyme_NanoG1393_chl_rev | several | - | - | -
cplxForm_x(238) | protein_Cre03.g174400.t1.2 → cplx_x(238) | several | - | - | -
enzymeForm_NanoG0090_chl_cplx_x(238) | 1.86948 cplx_x(238) → enzyme_NanoG0090_chl | several | - | - | -
enzymeForm_NanoG0090_chl_rev_cplx_x(238) | 1.86948 cplx_x(238) → enzyme_NanoG0090_chl_rev | several | - | - | -
cplxForm_x(472) | protein_Cre07.g344600.t1.2 → cplx_x(472) | several | - | - | -
enzymeForm_NanoG0113_chl_cplx_x(472) | 1.02783 cplx_x(472) → enzyme_NanoG0113_chl | several | - | - | -
enzymeForm_NanoG0113_chl_rev_cplx_x(472) | 1.02783 cplx_x(472) → enzyme_NanoG0113_chl_rev | several | - | - | -
enzymeForm_NanoG0127_chl_cplx_x(472) | 1.02783 cplx_x(472) → enzyme_NanoG0127_chl | several | - | - | -
enzymeForm_NanoG0127_chl_rev_cplx_x(472) | 1.02783 cplx_x(472) → enzyme_NanoG0127_chl_rev | several | - | - | -
cplxForm_x(497) | protein_Cre18.g749447.t1.1 → cplx_x(497) | several | - | - | -
enzymeForm_NanoG0117_chl_cplx_x(497) | 0.742463 cplx_x(497) → enzyme_NanoG0117_chl | several | - | - | -
enzymeForm_NanoG0117_chl_rev_cplx_x(497) | 0.742463 cplx_x(497) → enzyme_NanoG0117_chl_rev | several | - | - | -
enzymeForm_NanoG0122_chl_cplx_x(497) | 0.742463 cplx_x(497) → enzyme_NanoG0122_chl | several | - | - | -
enzymeForm_NanoG0122_chl_rev_cplx_x(497) | 0.742463 cplx_x(497) → enzyme_NanoG0122_chl_rev | several | - | - | -
cplxForm_x(496) | protein_Cre10.g458500.t1.2 → cplx_x(496) | several | - | - | -
enzymeForm_NanoG0122_chl_cplx_x(496) | 1.06719 cplx_x(496) → enzyme_NanoG0122_chl | several | - | - | -
enzymeForm_NanoG0122_chl_rev_cplx_x(496) | 1.06719 cplx_x(496) → enzyme_NanoG0122_chl_rev | several | - | - | -
cplxForm_x(1502) | protein_Cre07.g334851.t1.1 → cplx_x(1502) | several | - | - | -
enzymeForm_NanoG0124_chl_cplx_x(1502) | 1.92594 cplx_x(1502) → enzyme_NanoG0124_chl | several | - | - | -
enzymeForm_NanoG0124_chl_rev_cplx_x(1502) | 1.92594 cplx_x(1502) → enzyme_NanoG0124_chl_rev | several | - | - | -
cplxForm_x(1501) | protein_Cre12.g492650.t1.2 → cplx_x(1501) | several | - | - | -
enzymeForm_NanoG0124_chl_cplx_x(1501) | 1.00252 cplx_x(1501) → enzyme_NanoG0124_chl | several | - | - | -
enzymeForm_NanoG0124_chl_rev_cplx_x(1501) | 1.00252 cplx_x(1501) → enzyme_NanoG0124_chl_rev | several | - | - | -
cplxForm_x(1500) | protein_Cre04.g223800.t2.1 → cplx_x(1500) | several | - | - | -
enzymeForm_NanoG0124_chl_cplx_x(1500) | 2.93677 cplx_x(1500) → enzyme_NanoG0124_chl | several | - | - | -
enzymeForm_NanoG0124_chl_rev_cplx_x(1500) | 2.93677 cplx_x(1500) → enzyme_NanoG0124_chl_rev | several | - | - | -
cplxForm_x(484) | protein_Cre02.g082200.t1.1 → cplx_x(484) | several | - | - | -
enzymeForm_NanoG0124_chl_cplx_x(484) | 1.42255 cplx_x(484) → enzyme_NanoG0124_chl | several | - | - | -
enzymeForm_NanoG0124_chl_rev_cplx_x(484) | 1.42255 cplx_x(484) → enzyme_NanoG0124_chl_rev | several | - | - | -
enzymeForm_NanoG0130_chl_cplx_x(484) | 1.42255 cplx_x(484) → enzyme_NanoG0130_chl | several | - | - | -
enzymeForm_NanoG0130_chl_rev_cplx_x(484) | 1.42255 cplx_x(484) → enzyme_NanoG0130_chl_rev | several | - | - | -
cplxForm_x(495) | protein_Cre09.g389689.t1.1 → cplx_x(495) | several | - | - | -
enzymeForm_NanoG0129_chl_cplx_x(495) | 1.46731 cplx_x(495) → enzyme_NanoG0129_chl | several | - | - | -
enzymeForm_NanoG0129_chl_rev_cplx_x(495) | 1.46731 cplx_x(495) → enzyme_NanoG0129_chl_rev | several | - | - | -
cplxForm_x(469) | protein_Cre02.g073200.t1.2 → cplx_x(469) | several | - | - | -
enzymeForm_NanoG0131_chl_cplx_x(469) | 0.992637 cplx_x(469) → enzyme_NanoG0131_chl | several | - | - | -
enzymeForm_NanoG0131_chl_rev_cplx_x(469) | 0.992637 cplx_x(469) → enzyme_NanoG0131_chl_rev | several | - | - | -
cplxForm_x(825) | protein_Cre03.g161400.t1.2 → cplx_x(825) | several | - | - | -
enzymeForm_NanoG0135_chl_cplx_x(825) | 1.26723 cplx_x(825) → enzyme_NanoG0135_chl | several | - | - | -
enzymeForm_NanoG0135_chl_rev_cplx_x(825) | 1.26723 cplx_x(825) → enzyme_NanoG0135_chl_rev | several | - | - | -
enzymeForm_NanoG0192_chl_cplx_x(825) | 1.26723 cplx_x(825) → enzyme_NanoG0192_chl | several | - | - | -
enzymeForm_NanoG0192_chl_rev_cplx_x(825) | 1.26723 cplx_x(825) → enzyme_NanoG0192_chl_rev | several | - | - | -
enzymeForm_NanoG0207_chl_cplx_x(825) | 1.26723 cplx_x(825) → enzyme_NanoG0207_chl | several | - | - | -
enzymeForm_NanoG0207_chl_rev_cplx_x(825) | 1.26723 cplx_x(825) → enzyme_NanoG0207_chl_rev | several | - | - | -
cplxForm_x(1503) | protein_Cre12.g499900.t1.2 → cplx_x(1503) | several | - | - | -
enzymeForm_NanoG0136_chl_cplx_x(1503) | 2.45291 cplx_x(1503) → enzyme_NanoG0136_chl | several | - | - | -
enzymeForm_NanoG0136_chl_rev_cplx_x(1503) | 2.45291 cplx_x(1503) → enzyme_NanoG0136_chl_rev | several | - | - | -
cplxForm_x(487) | protein_Cre04.g217959.t1.1 → cplx_x(487) | several | - | - | -
enzymeForm_NanoG0136_chl_cplx_x(487) | 2.06401 cplx_x(487) → enzyme_NanoG0136_chl | several | - | - | -
enzymeForm_NanoG0136_chl_rev_cplx_x(487) | 2.06401 cplx_x(487) → enzyme_NanoG0136_chl_rev | several | - | - | -
cplxForm_x(468) | protein_Cre10.g423550.t1.1 → cplx_x(468) | several | - | - | -
enzymeForm_NanoG0140_chl_cplx_x(468) | 1.40346 cplx_x(468) → enzyme_NanoG0140_chl | several | - | - | -
enzymeForm_NanoG0140_chl_rev_cplx_x(468) | 1.40346 cplx_x(468) → enzyme_NanoG0140_chl_rev | several | - | - | -
cplxForm_x(212) | protein_Cre12.g509650.t1.2 → cplx_x(212) | several | - | - | -
enzymeForm_NanoG0192_chl_cplx_x(212) | 1.04438 cplx_x(212) → enzyme_NanoG0192_chl | several | - | - | -
enzymeForm_NanoG0192_chl_rev_cplx_x(212) | 1.04438 cplx_x(212) → enzyme_NanoG0192_chl_rev | several | - | - | -
enzymeForm_NanoG0207_chl_cplx_x(212) | 1.04438 cplx_x(212) → enzyme_NanoG0207_chl | several | - | - | -
enzymeForm_NanoG0207_chl_rev_cplx_x(212) | 1.04438 cplx_x(212) → enzyme_NanoG0207_chl_rev | several | - | - | -
enzymeForm_NanoG1400_chl_cplx_x(212) | 1.04438 cplx_x(212) → enzyme_NanoG1400_chl | several | - | - | -
enzymeForm_NanoG1400_chl_rev_cplx_x(212) | 1.04438 cplx_x(212) → enzyme_NanoG1400_chl_rev | several | - | - | -
enzymeForm_NanoG1414_chl_cplx_x(212) | 1.04438 cplx_x(212) → enzyme_NanoG1414_chl | several | - | - | -
enzymeForm_NanoG1414_chl_rev_cplx_x(212) | 1.04438 cplx_x(212) → enzyme_NanoG1414_chl_rev | several | - | - | -
cplxForm_x(211) | protein_Cre07.g314150.t1.2 → cplx_x(211) | several | - | - | -
enzymeForm_NanoG0192_chl_cplx_x(211) | 1.03729 cplx_x(211) → enzyme_NanoG0192_chl | several | - | - | -
enzymeForm_NanoG0192_chl_rev_cplx_x(211) | 1.03729 cplx_x(211) → enzyme_NanoG0192_chl_rev | several | - | - | -
enzymeForm_NanoG0207_chl_cplx_x(211) | 1.03729 cplx_x(211) → enzyme_NanoG0207_chl | several | - | - | -
enzymeForm_NanoG0207_chl_rev_cplx_x(211) | 1.03729 cplx_x(211) → enzyme_NanoG0207_chl_rev | several | - | - | -
enzymeForm_NanoG1400_chl_cplx_x(211) | 1.03729 cplx_x(211) → enzyme_NanoG1400_chl | several | - | - | -
enzymeForm_NanoG1400_chl_rev_cplx_x(211) | 1.03729 cplx_x(211) → enzyme_NanoG1400_chl_rev | several | - | - | -
enzymeForm_NanoG1403_chl_cplx_x(211) | 1.03729 cplx_x(211) → enzyme_NanoG1403_chl | several | - | - | -
enzymeForm_NanoG1403_chl_rev_cplx_x(211) | 1.03729 cplx_x(211) → enzyme_NanoG1403_chl_rev | several | - | - | -
enzymeForm_NanoG1606_chl_cplx_x(211) | 1.03729 cplx_x(211) → enzyme_NanoG1606_chl | several | - | - | -
enzymeForm_NanoG1606_chl_rev_cplx_x(211) | 1.03729 cplx_x(211) → enzyme_NanoG1606_chl_rev | several | - | - | -
enzymeForm_NanoG1607_chl_cplx_x(211) | 1.03729 cplx_x(211) → enzyme_NanoG1607_chl | several | - | - | -
enzymeForm_NanoG1607_chl_rev_cplx_x(211) | 1.03729 cplx_x(211) → enzyme_NanoG1607_chl_rev | several | - | - | -
cplxForm_x(817) | protein_Cre08.g380201.t1.1 → cplx_x(817) | several | - | - | -
enzymeForm_NanoG0193_chl_cplx_x(817) | 1.09116 cplx_x(817) → enzyme_NanoG0193_chl | several | - | - | -
enzymeForm_NanoG0193_chl_rev_cplx_x(817) | 1.09116 cplx_x(817) → enzyme_NanoG0193_chl_rev | several | - | - | -
enzymeForm_NanoG0202_chl_cplx_x(817) | 1.09116 cplx_x(817) → enzyme_NanoG0202_chl | several | - | - | -
enzymeForm_NanoG0202_chl_rev_cplx_x(817) | 1.09116 cplx_x(817) → enzyme_NanoG0202_chl_rev | several | - | - | -
enzymeForm_NanoG0203_chl_cplx_x(817) | 1.09116 cplx_x(817) → enzyme_NanoG0203_chl | several | - | - | -
enzymeForm_NanoG0203_chl_rev_cplx_x(817) | 1.09116 cplx_x(817) → enzyme_NanoG0203_chl_rev | several | - | - | -
enzymeForm_NanoG0204_chl_cplx_x(817) | 1.09116 cplx_x(817) → enzyme_NanoG0204_chl | several | - | - | -
enzymeForm_NanoG0204_chl_rev_cplx_x(817) | 1.09116 cplx_x(817) → enzyme_NanoG0204_chl_rev | several | - | - | -
enzymeForm_NanoG0210_chl_cplx_x(817) | 1.09116 cplx_x(817) → enzyme_NanoG0210_chl | several | - | - | -
enzymeForm_NanoG0210_chl_rev_cplx_x(817) | 1.09116 cplx_x(817) → enzyme_NanoG0210_chl_rev | several | - | - | -
cplxForm_x(819) | protein_Cre03.g181300.t1.2 → cplx_x(819) | several | - | - | -
enzymeForm_NanoG0193_chl_cplx_x(819) | 1.17316 cplx_x(819) → enzyme_NanoG0193_chl | several | - | - | -
enzymeForm_NanoG0193_chl_rev_cplx_x(819) | 1.17316 cplx_x(819) → enzyme_NanoG0193_chl_rev | several | - | - | -
cplxForm_x(1504) | protein_Cre13.g575800.t1.2 → cplx_x(1504) | several | - | - | -
enzymeForm_NanoG0198_chl_cplx_x(1504) | 1.79018 cplx_x(1504) → enzyme_NanoG0198_chl | several | - | - | -
enzymeForm_NanoG0198_chl_rev_cplx_x(1504) | 1.79018 cplx_x(1504) → enzyme_NanoG0198_chl_rev | several | - | - | -
cplxForm_x(818) | protein_Cre12.g519000.t1.1 → cplx_x(818) | several | - | - | -
enzymeForm_NanoG0198_chl_cplx_x(818) | 1.94834 cplx_x(818) → enzyme_NanoG0198_chl | several | - | - | -
enzymeForm_NanoG0198_chl_rev_cplx_x(818) | 1.94834 cplx_x(818) → enzyme_NanoG0198_chl_rev | several | - | - | -
enzymeForm_NanoG0199_chl_cplx_x(818) | 1.94834 cplx_x(818) → enzyme_NanoG0199_chl | several | - | - | -
enzymeForm_NanoG0199_chl_rev_cplx_x(818) | 1.94834 cplx_x(818) → enzyme_NanoG0199_chl_rev | several | - | - | -
enzymeForm_NanoG0209_chl_cplx_x(818) | 1.94834 cplx_x(818) → enzyme_NanoG0209_chl | several | - | - | -
enzymeForm_NanoG0209_chl_rev_cplx_x(818) | 1.94834 cplx_x(818) → enzyme_NanoG0209_chl_rev | several | - | - | -
cplxForm_x(1505) | protein_Cre09.g404904.t1.1 → cplx_x(1505) | several | - | - | -
enzymeForm_NanoG0199_chl_cplx_x(1505) | 0.817537 cplx_x(1505) → enzyme_NanoG0199_chl | several | - | - | -
enzymeForm_NanoG0199_chl_rev_cplx_x(1505) | 0.817537 cplx_x(1505) → enzyme_NanoG0199_chl_rev | several | - | - | -
cplxForm_x(1506) | protein_Cre05.g248250.t1.1 → cplx_x(1506) | several | - | - | -
enzymeForm_NanoG0202_chl_cplx_x(1506) | 1.19293 cplx_x(1506) → enzyme_NanoG0202_chl | several | - | - | -
enzymeForm_NanoG0202_chl_rev_cplx_x(1506) | 1.19293 cplx_x(1506) → enzyme_NanoG0202_chl_rev | several | - | - | -
cplxForm_x(823) | protein_Cre08.g368950.t1.2 → cplx_x(823) | several | - | - | -
enzymeForm_NanoG0202_chl_cplx_x(823) | 1.21455 cplx_x(823) → enzyme_NanoG0202_chl | several | - | - | -
enzymeForm_NanoG0202_chl_rev_cplx_x(823) | 1.21455 cplx_x(823) → enzyme_NanoG0202_chl_rev | several | - | - | -
cplxForm_x(772) | protein_Cre12.g496750.t1.2 → cplx_x(772) | several | - | - | -
enzymeForm_NanoG0203_chl_cplx_x(772) | 1.99593 cplx_x(772) → enzyme_NanoG0203_chl | several | - | - | -
enzymeForm_NanoG0203_chl_rev_cplx_x(772) | 1.99593 cplx_x(772) → enzyme_NanoG0203_chl_rev | several | - | - | -
cplxForm_x(1507) | protein_Cre03.g158800.t3.1 → cplx_x(1507) | several | - | - | -
enzymeForm_NanoG0204_chl_cplx_x(1507) | 1.76077 cplx_x(1507) → enzyme_NanoG0204_chl | several | - | - | -
enzymeForm_NanoG0204_chl_rev_cplx_x(1507) | 1.76077 cplx_x(1507) → enzyme_NanoG0204_chl_rev | several | - | - | -
enzymeForm_NanoG1014_chl_cplx_x(1507) | 1.76077 cplx_x(1507) → enzyme_NanoG1014_chl | several | - | - | -
enzymeForm_NanoG1014_chl_rev_cplx_x(1507) | 1.76077 cplx_x(1507) → enzyme_NanoG1014_chl_rev | several | - | - | -
cplxForm_x(820) | protein_Cre10.g429150.t1.2 → cplx_x(820) | several | - | - | -
enzymeForm_NanoG0205_chl_cplx_x(820) | 1.58423 cplx_x(820) → enzyme_NanoG0205_chl | several | - | - | -
enzymeForm_NanoG0205_chl_rev_cplx_x(820) | 1.58423 cplx_x(820) → enzyme_NanoG0205_chl_rev | several | - | - | -
cplxForm_x(816) | protein_Cre03.g155200.t1.1 → cplx_x(816) | several | - | - | -
enzymeForm_NanoG0206_chl_cplx_x(816) | 1.54261 cplx_x(816) → enzyme_NanoG0206_chl | several | - | - | -
enzymeForm_NanoG0206_chl_rev_cplx_x(816) | 1.54261 cplx_x(816) → enzyme_NanoG0206_chl_rev | several | - | - | -
cplxForm_x(305) | protein_Cre14.g620300.t1.2 → cplx_x(305) | several | - | - | -
enzymeForm_NanoG0209_chl_cplx_x(305) | 2.08337 cplx_x(305) → enzyme_NanoG0209_chl | several | - | - | -
enzymeForm_NanoG0209_chl_rev_cplx_x(305) | 2.08337 cplx_x(305) → enzyme_NanoG0209_chl_rev | several | - | - | -
cplxForm_x(304) | protein_Cre03.g181400.t1.1 → cplx_x(304) | several | - | - | -
enzymeForm_NanoG0209_chl_cplx_x(304) | 0.71645 cplx_x(304) → enzyme_NanoG0209_chl | several | - | - | -
enzymeForm_NanoG0209_chl_rev_cplx_x(304) | 0.71645 cplx_x(304) → enzyme_NanoG0209_chl_rev | several | - | - | -
cplxForm_x(824) | protein_Cre17.g726750.t1.2 → cplx_x(824) | several | - | - | -
enzymeForm_NanoG0211_chl_cplx_x(824) | 1.14252 cplx_x(824) → enzyme_NanoG0211_chl | several | - | - | -
enzymeForm_NanoG0211_chl_rev_cplx_x(824) | 1.14252 cplx_x(824) → enzyme_NanoG0211_chl_rev | several | - | - | -
cplxForm_x(1508) | protein_Cre05.g243451.t1.1 → cplx_x(1508) | several | - | - | -
enzymeForm_NanoG0221_chl_cplx_x(1508) | 2.21152 cplx_x(1508) → enzyme_NanoG0221_chl | several | - | - | -
enzymeForm_NanoG0221_chl_rev_cplx_x(1508) | 2.21152 cplx_x(1508) → enzyme_NanoG0221_chl_rev | several | - | - | -
cplxForm_x(157) | protein_Cre09.g386758.t1.1 → cplx_x(157) | several | - | - | -
enzymeForm_NanoG0261_chl_cplx_x(157) | 0.92326 cplx_x(157) → enzyme_NanoG0261_chl | several | - | - | -
enzymeForm_NanoG0261_chl_rev_cplx_x(157) | 0.92326 cplx_x(157) → enzyme_NanoG0261_chl_rev | several | - | - | -
enzymeForm_NanoG1245_chl_cplx_x(157) | 0.92326 cplx_x(157) → enzyme_NanoG1245_chl | several | - | - | -
enzymeForm_NanoG1245_chl_rev_cplx_x(157) | 0.92326 cplx_x(157) → enzyme_NanoG1245_chl_rev | several | - | - | -
cplxForm_x(1509) | protein_Cre16.g691000.t1.2 → cplx_x(1509) | several | - | - | -
enzymeForm_NanoG0274_chl_cplx_x(1509) | 2.15792 cplx_x(1509) → enzyme_NanoG0274_chl | several | - | - | -
enzymeForm_NanoG0274_chl_rev_cplx_x(1509) | 2.15792 cplx_x(1509) → enzyme_NanoG0274_chl_rev | several | - | - | -
enzymeForm_NanoG0276_chl_cplx_x(1509) | 2.15792 cplx_x(1509) → enzyme_NanoG0276_chl | several | - | - | -
enzymeForm_NanoG0276_chl_rev_cplx_x(1509) | 2.15792 cplx_x(1509) → enzyme_NanoG0276_chl_rev | several | - | - | -
cplxForm_x(1510) | protein_Cre01.g003200.t1.2 → cplx_x(1510) | several | - | - | -
enzymeForm_NanoG0296_chl_cplx_x(1510) | 1.22952 cplx_x(1510) → enzyme_NanoG0296_chl | several | - | - | -
enzymeForm_NanoG0296_chl_rev_cplx_x(1510) | 1.22952 cplx_x(1510) → enzyme_NanoG0296_chl_rev | several | - | - | -
cplxForm_x(427) | protein_Cre16.g656400.t1.2 → cplx_x(427) | several | - | - | -
enzymeForm_NanoG0324_chl_cplx_x(427) | 1.18877 cplx_x(427) → enzyme_NanoG0324_chl | several | - | - | -
enzymeForm_NanoG0324_chl_rev_cplx_x(427) | 1.18877 cplx_x(427) → enzyme_NanoG0324_chl_rev | several | - | - | -
cplxForm_x(1511) | protein_Cre14.g611650.t1.1 → cplx_x(1511) | several | - | - | -
enzymeForm_NanoG0335_chl_cplx_x(1511) | 0.779576 cplx_x(1511) → enzyme_NanoG0335_chl | several | - | - | -
enzymeForm_NanoG0335_chl_rev_cplx_x(1511) | 0.779576 cplx_x(1511) → enzyme_NanoG0335_chl_rev | several | - | - | -
cplxForm_x(1128) | protein_Cre10.g434900.t1.1 → cplx_x(1128) | several | - | - | -
enzymeForm_NanoG0335_chl_cplx_x(1128) | 1.03576 cplx_x(1128) → enzyme_NanoG0335_chl | several | - | - | -
enzymeForm_NanoG0335_chl_rev_cplx_x(1128) | 1.03576 cplx_x(1128) → enzyme_NanoG0335_chl_rev | several | - | - | -
cplxForm_x(1127) | protein_Cre08.g370550.t1.1 → cplx_x(1127) | several | - | - | -
enzymeForm_NanoG0335_chl_cplx_x(1127) | 1.04423 cplx_x(1127) → enzyme_NanoG0335_chl | several | - | - | -
enzymeForm_NanoG0335_chl_rev_cplx_x(1127) | 1.04423 cplx_x(1127) → enzyme_NanoG0335_chl_rev | several | - | - | -
cplxForm_x(119) | protein_Cre09.g393400.t1.2 → cplx_x(119) | several | - | - | -
enzymeForm_NanoG0342_chl_cplx_x(119) | 1.56032 cplx_x(119) → enzyme_NanoG0342_chl | several | - | - | -
enzymeForm_NanoG0342_chl_rev_cplx_x(119) | 1.56032 cplx_x(119) → enzyme_NanoG0342_chl_rev | several | - | - | -
enzymeForm_NanoG0348_chl_cplx_x(119) | 1.56032 cplx_x(119) → enzyme_NanoG0348_chl | several | - | - | -
enzymeForm_NanoG0348_chl_rev_cplx_x(119) | 1.56032 cplx_x(119) → enzyme_NanoG0348_chl_rev | several | - | - | -
enzymeForm_NanoG1344_chl_cplx_x(119) | 1.56032 cplx_x(119) → enzyme_NanoG1344_chl | several | - | - | -
enzymeForm_NanoG1344_chl_rev_cplx_x(119) | 1.56032 cplx_x(119) → enzyme_NanoG1344_chl_rev | several | - | - | -
enzymeForm_NanoG1345_chl_cplx_x(119) | 1.56032 cplx_x(119) → enzyme_NanoG1345_chl | several | - | - | -
enzymeForm_NanoG1345_chl_rev_cplx_x(119) | 1.56032 cplx_x(119) → enzyme_NanoG1345_chl_rev | several | - | - | -
cplxForm_x(61) | protein_Cre10.g456750.t1.2 → cplx_x(61) | several | - | - | -
enzymeForm_NanoG0350_chl_cplx_x(61) | 2.09126 cplx_x(61) → enzyme_NanoG0350_chl | several | - | - | -
enzymeForm_NanoG0350_chl_rev_cplx_x(61) | 2.09126 cplx_x(61) → enzyme_NanoG0350_chl_rev | several | - | - | -
cplxForm_x(318) | protein_Cre04.g216350.t1.2 → cplx_x(318) | several | - | - | -
enzymeForm_NanoG0364_chl_cplx_x(318) | 1.62839 cplx_x(318) → enzyme_NanoG0364_chl | several | - | - | -
enzymeForm_NanoG0364_chl_rev_cplx_x(318) | 1.62839 cplx_x(318) → enzyme_NanoG0364_chl_rev | several | - | - | -
cplxForm_x(320) | protein_Cre01.g045640.t1.2 → cplx_x(320) | several | - | - | -
enzymeForm_NanoG0367_chl_cplx_x(320) | 1.26681 cplx_x(320) → enzyme_NanoG0367_chl | several | - | - | -
NanoG0367_chl | ATP C10H12N5O13P3 [H] + dfru [H] + 4.2735 enzyme_NanoG0367_chl → H+ [H] + ADP C10H12N5O10P2 [H] + f1p [H] + 4.2735 enzyme_NanoG0367_chl_rev | several | - | Cre01.g045640.t1.2 | -
enzymeForm_NanoG0367_chl_rev_cplx_x(320) | 1.26681 cplx_x(320) → enzyme_NanoG0367_chl_rev | several | - | - | -
cplxForm_x(177) | protein_Cre01.g006950.t2.1 → cplx_x(177) | several | - | - | -
enzymeForm_NanoG0377_chl_cplx_x(177) | 1.41127 cplx_x(177) → enzyme_NanoG0377_chl | several | - | - | -
enzymeForm_NanoG0377_chl_rev_cplx_x(177) | 1.41127 cplx_x(177) → enzyme_NanoG0377_chl_rev | several | - | - | -
enzymeForm_NanoG0415_chl_cplx_x(177) | 1.41127 cplx_x(177) → enzyme_NanoG0415_chl | several | - | - | -
enzymeForm_NanoG0415_chl_rev_cplx_x(177) | 1.41127 cplx_x(177) → enzyme_NanoG0415_chl_rev | several | - | - | -
enzymeForm_NanoG0590_chl_cplx_x(177) | 1.41127 cplx_x(177) → enzyme_NanoG0590_chl | several | - | - | -
enzymeForm_NanoG0590_chl_rev_cplx_x(177) | 1.41127 cplx_x(177) → enzyme_NanoG0590_chl_rev | several | - | - | -
cplxForm_x(331) | protein_Cre01.g026250.t1.2 → cplx_x(331) | several | - | - | -
enzymeForm_NanoG0389_chl_cplx_x(331) | 0.960075 cplx_x(331) → enzyme_NanoG0389_chl | several | - | - | -
NanoG0389_chl | H2O [H] + 1dgali [H] + 4.2735 enzyme_NanoG0389_chl → myoinost [H] + gal [H] + 4.2735 enzyme_NanoG0389_chl_rev | several | - | Cre01.g026250.t1.2 | -
enzymeForm_NanoG0389_chl_rev_cplx_x(331) | 0.960075 cplx_x(331) → enzyme_NanoG0389_chl_rev | several | - | - | -
enzymeForm_NanoG0396_chl_cplx_x(331) | 0.960075 cplx_x(331) → enzyme_NanoG0396_chl | several | - | - | -
NanoG0396_chl | H2O [H] + stac [H] + 4.2735 enzyme_NanoG0396_chl → raf [H] + gal [H] + 4.2735 enzyme_NanoG0396_chl_rev | several | - | Cre01.g026250.t1.2 | -
NanoG0387_chl | 1dgali + raf → myoinost + stac | H | - | - | -
NanoG0391_chl | H2O + stac → dfru + mnt | H | - | - | -
enzymeForm_NanoG0396_chl_rev_cplx_x(331) | 0.960075 cplx_x(331) → enzyme_NanoG0396_chl_rev | several | - | - | -
cplxForm_x(1512) | protein_Cre05.g234639.t1.1 → cplx_x(1512) | several | - | - | -
enzymeForm_NanoG0401_chl_cplx_x(1512) | 1.12255 cplx_x(1512) → enzyme_NanoG0401_chl | several | - | - | -
enzymeForm_NanoG0401_chl_rev_cplx_x(1512) | 1.12255 cplx_x(1512) → enzyme_NanoG0401_chl_rev | several | - | - | -
cplxForm_x(535) | protein_Cre01.g029300.t1.2 → cplx_x(535) | several | - | - | -
enzymeForm_NanoG0401_chl_cplx_x(535) | 1.81601 cplx_x(535) → enzyme_NanoG0401_chl | several | - | - | -
enzymeForm_NanoG0401_chl_rev_cplx_x(535) | 1.81601 cplx_x(535) → enzyme_NanoG0401_chl_rev | several | - | - | -
enzymeForm_NanoG0437_chl_cplx_x(535) | 1.81601 cplx_x(535) → enzyme_NanoG0437_chl | several | - | - | -
enzymeForm_NanoG0437_chl_rev_cplx_x(535) | 1.81601 cplx_x(535) → enzyme_NanoG0437_chl_rev | several | - | - | -
cplxForm_x(1513) | protein_Cre02.g102500.t1.1 → cplx_x(1513) | several | - | - | -
enzymeForm_NanoG0409_chl_cplx_x(1513) | 1.53463 cplx_x(1513) → enzyme_NanoG0409_chl | several | - | - | -
enzymeForm_NanoG0409_chl_rev_cplx_x(1513) | 1.53463 cplx_x(1513) → enzyme_NanoG0409_chl_rev | several | - | - | -
cplxForm_x(533) | protein_Cre11.g467770.t1.1 → cplx_x(533) | several | - | - | -
enzymeForm_NanoG0412_chl_cplx_x(533) | 1.25798 cplx_x(533) → enzyme_NanoG0412_chl | several | - | - | -
enzymeForm_NanoG0412_chl_rev_cplx_x(533) | 1.25798 cplx_x(533) → enzyme_NanoG0412_chl_rev | several | - | - | -
cplxForm_x(528)x(556)x(1514) | protein_Cre03.g194200.t1.2 + protein_Cre06.g278148.t1.1 + protein_Cre06.g278226.t1.1 → cplx_x(528)x(556)x(1514) | several | - | - | -
enzymeForm_NanoG0420_chl_cplx_x(528)x(556)x(1514) | 0.349425 cplx_x(528)x(556)x(1514) → enzyme_NanoG0420_chl | several | - | - | -
enzymeForm_NanoG0420_chl_rev_cplx_x(528)x(556)x(1514) | 0.349425 cplx_x(528)x(556)x(1514) → enzyme_NanoG0420_chl_rev | several | - | - | -
cplxForm_x(530)x(556)x(1514) | protein_Cre07.g337650.t1.2 + protein_Cre06.g278148.t1.1 + protein_Cre06.g278226.t1.1 → cplx_x(530)x(556)x(1514) | several | - | - | -
enzymeForm_NanoG0420_chl_cplx_x(530)x(556)x(1514) | 0.346108 cplx_x(530)x(556)x(1514) → enzyme_NanoG0420_chl | several | - | - | -
enzymeForm_NanoG0420_chl_rev_cplx_x(530)x(556)x(1514) | 0.346108 cplx_x(530)x(556)x(1514) → enzyme_NanoG0420_chl_rev | several | - | - | -
cplxForm_x(528)x(474)x(1514) | protein_Cre18.g749847.t1.1 + protein_Cre03.g194200.t1.2 + protein_Cre06.g278226.t1.1 → cplx_x(528)x(474)x(1514) | several | - | - | -
enzymeForm_NanoG0420_chl_cplx_x(528)x(474)x(1514) | 0.337251 cplx_x(528)x(474)x(1514) → enzyme_NanoG0420_chl | several | - | - | -
enzymeForm_NanoG0420_chl_rev_cplx_x(528)x(474)x(1514) | 0.337251 cplx_x(528)x(474)x(1514) → enzyme_NanoG0420_chl_rev | several | - | - | -
cplxForm_x(530)x(474)x(1514) | protein_Cre18.g749847.t1.1 + protein_Cre07.g337650.t1.2 + protein_Cre06.g278226.t1.1 → cplx_x(530)x(474)x(1514) | several | - | - | -
enzymeForm_NanoG0420_chl_cplx_x(530)x(474)x(1514) | 0.334196 cplx_x(530)x(474)x(1514) → enzyme_NanoG0420_chl | several | - | - | -
enzymeForm_NanoG0420_chl_rev_cplx_x(530)x(474)x(1514) | 0.334196 cplx_x(530)x(474)x(1514) → enzyme_NanoG0420_chl_rev | several | - | - | -
cplxForm_x(1515) | protein_Cre03.g160100.t1.2 → cplx_x(1515) | several | - | - | -
enzymeForm_NanoG0425_chl_cplx_x(1515) | 1.65613 cplx_x(1515) → enzyme_NanoG0425_chl | several | - | - | -
enzymeForm_NanoG0425_chl_rev_cplx_x(1515) | 1.65613 cplx_x(1515) → enzyme_NanoG0425_chl_rev | several | - | - | -
enzymeForm_NanoG0428_chl_cplx_x(1515) | 1.65613 cplx_x(1515) → enzyme_NanoG0428_chl | several | - | - | -
enzymeForm_NanoG0428_chl_rev_cplx_x(1515) | 1.65613 cplx_x(1515) → enzyme_NanoG0428_chl_rev | several | - | - | -
enzymeForm_NanoG0431_chl_cplx_x(1515) | 1.65613 cplx_x(1515) → enzyme_NanoG0431_chl | several | - | - | -
enzymeForm_NanoG0431_chl_rev_cplx_x(1515) | 1.65613 cplx_x(1515) → enzyme_NanoG0431_chl_rev | several | - | - | -
enzymeForm_NanoG0434_chl_cplx_x(1515) | 1.65613 cplx_x(1515) → enzyme_NanoG0434_chl | several | - | - | -
enzymeForm_NanoG0434_chl_rev_cplx_x(1515) | 1.65613 cplx_x(1515) → enzyme_NanoG0434_chl_rev | several | - | - | -
cplxForm_x(190) | protein_ChreCp049 → cplx_x(190) | several | - | - | -
enzymeForm_NanoG0460_chl_cplx_x(190) | 1.13128 cplx_x(190) → enzyme_NanoG0460_chl | several | - | - | -
enzymeForm_NanoG0460_chl_rev_cplx_x(190) | 1.13128 cplx_x(190) → enzyme_NanoG0460_chl_rev | several | - | - | -
cplxForm_x(192) | protein_Cre02.g120150.t1.2 → cplx_x(192) | several | - | - | -
enzymeForm_NanoG0460_chl_cplx_x(192) | 2.4065 cplx_x(192) → enzyme_NanoG0460_chl | several | - | - | -
enzymeForm_NanoG0460_chl_rev_cplx_x(192) | 2.4065 cplx_x(192) → enzyme_NanoG0460_chl_rev | several | - | - | -
cplxForm_x(1361) | protein_Cre06.g273750.t1.1 → cplx_x(1361) | several | - | - | -
enzymeForm_NanoG0464_chl_cplx_x(1361) | 1.27525 cplx_x(1361) → enzyme_NanoG0464_chl | several | - | - | -
enzymeForm_NanoG0464_chl_rev_cplx_x(1361) | 1.27525 cplx_x(1361) → enzyme_NanoG0464_chl_rev | several | - | - | -
enzymeForm_NanoG1343_chl_cplx_x(1361) | 1.27525 cplx_x(1361) → enzyme_NanoG1343_chl | several | - | - | -
enzymeForm_NanoG1343_chl_rev_cplx_x(1361) | 1.27525 cplx_x(1361) → enzyme_NanoG1343_chl_rev | several | - | - | -
enzymeForm_NanoG1354_chl_cplx_x(1361) | 1.27525 cplx_x(1361) → enzyme_NanoG1354_chl | several | - | - | -
enzymeForm_NanoG1354_chl_rev_cplx_x(1361) | 1.27525 cplx_x(1361) → enzyme_NanoG1354_chl_rev | several | - | - | -
cplxForm_x(1516) | protein_Cre17.g711200.t1.2 → cplx_x(1516) | several | - | - | -
enzymeForm_NanoG0464_chl_cplx_x(1516) | 1.71636 cplx_x(1516) → enzyme_NanoG0464_chl | several | - | - | -
enzymeForm_NanoG0464_chl_rev_cplx_x(1516) | 1.71636 cplx_x(1516) → enzyme_NanoG0464_chl_rev | several | - | - | -
cplxForm_x(805) | protein_Cre01.g032650.t2.1 → cplx_x(805) | several | - | - | -
enzymeForm_NanoG0511_chl_cplx_x(805) | 1.40193 cplx_x(805) → enzyme_NanoG0511_chl | several | - | - | -
enzymeForm_NanoG0511_chl_rev_cplx_x(805) | 1.40193 cplx_x(805) → enzyme_NanoG0511_chl_rev | several | - | - | -
cplxForm_x(813) | protein_Cre03.g187450.t1.2 → cplx_x(813) | several | - | - | -
enzymeForm_NanoG0512_chl_cplx_x(813) | 1.87398 cplx_x(813) → enzyme_NanoG0512_chl | several | - | - | -
enzymeForm_NanoG0512_chl_rev_cplx_x(813) | 1.87398 cplx_x(813) → enzyme_NanoG0512_chl_rev | several | - | - | -
cplxForm_x(812) | protein_Cre12.g511900.t1.2 → cplx_x(812) | several | - | - | -
enzymeForm_NanoG0514_chl_cplx_x(812) | 1.89465 cplx_x(812) → enzyme_NanoG0514_chl | several | - | - | -
enzymeForm_NanoG0514_chl_rev_cplx_x(812) | 1.89465 cplx_x(812) → enzyme_NanoG0514_chl_rev | several | - | - | -
cplxForm_x(814) | protein_Cre02.g080200.t1.2 → cplx_x(814) | several | - | - | -
enzymeForm_NanoG0516_chl_cplx_x(814) | 0.891009 cplx_x(814) → enzyme_NanoG0516_chl | several | - | - | -
enzymeForm_NanoG0516_chl_rev_cplx_x(814) | 0.891009 cplx_x(814) → enzyme_NanoG0516_chl_rev | several | - | - | -
enzymeForm_NanoG0518_chl_cplx_x(814) | 0.891009 cplx_x(814) → enzyme_NanoG0518_chl | several | - | - | -
enzymeForm_NanoG0518_chl_rev_cplx_x(814) | 0.891009 cplx_x(814) → enzyme_NanoG0518_chl_rev | several | - | - | -
cplxForm_x(530) | protein_Cre07.g337650.t1.2 → cplx_x(530) | several | - | - | -
enzymeForm_NanoG0526_chl_cplx_x(530) | 1.37119 cplx_x(530) → enzyme_NanoG0526_chl | several | - | - | -
enzymeForm_NanoG0526_chl_rev_cplx_x(530) | 1.37119 cplx_x(530) → enzyme_NanoG0526_chl_rev | several | - | - | -
cplxForm_x(1517) | protein_Cre04.g220350.t2.1 → cplx_x(1517) | several | - | - | -